One subsystem of GCA_014131695.1 (dienerlab/2026_strain_course), a genome-scale metabolic model of an organism or community that the file does not name: 75 reactions and 4 genes.

- H+ + NADH + (2E)-Dodecenoyl-[acp] => NAD + Dodecanoyl-ACP in the cytosol. Dodecanoyl-[acyl-carrier protein]:malonyl-CoA C-acyltransferase(decarboxylating, oxoacyl- and enoyl-reducing) (EC 1.3.1.9), encoded by CP036346_1_500.
- H+ + Dodecanoyl-ACP + Malonyl-acyl-carrierprotein- => CO2 + 3-oxotetradecanoyl-acp + ACP in the cytosol. dodecanoyl-[acyl-carrier-protein]:malonyl-[acyl-carrier-protein] C-acyltransferase (decarboxylating) (EC 2.3.1.179, 2.3.1.41), encoded by CP036346_1_499 or CP036346_1_504.
- NADP + HMA <=> H+ + NADPH + 3-oxotetradecanoyl-acp in the cytosol. (3R)-3-Hydroxytetradecanoyl-[acyl-carrier-protein]:NADP+ oxidoreductase (EC 1.1.1.100), encoded by CP036346_1_503.
- (R)-3-Hydroxybutanoyl-[acyl-carrier protein] => H2O + But-2-enoyl-[acyl-carrier protein] in the cytosol. (3R)-3-Hydroxybutanoyl-[acyl-carrier-protein] hydro-lyase (EC 4.2.1.59), no gene assigned.
- H+ + NADH + But-2-enoyl-[acyl-carrier protein] => NAD + Butyryl-ACP in the cytosol. Butyryl-[acyl-carrier protein]:malonyl-CoA C-acyltransferase(decarboxylating, oxoacyl- and enoyl-reducing) (EC 1.3.1.9), encoded by CP036346_1_500.
- H+ + Butyryl-ACP + Malonyl-acyl-carrierprotein- => CO2 + 3-Oxohexanoyl-[acp] + ACP in the cytosol. butyryl-[acyl-carrier protein]:malonyl-[acyl-carrier-protein] C-acyltransferase (decarboxylating) (EC 2.3.1.179, 2.3.1.41), encoded by CP036346_1_499 or CP036346_1_504.
- NADP + D-3-Hydroxyhexanoyl-[acp] <=> H+ + NADPH + 3-Oxohexanoyl-[acp] in the cytosol. (3R)-3-Hydroxyhexanoyl-[acyl-carrier-protein]:NADP+ oxidoreductase (EC 1.1.1.100), encoded by CP036346_1_503.
- (R)-3-Hydroxyacyl-[acyl-carrier protein] <=> H2O + But-2-enoyl-[acyl-carrier protein] in the cytosol. 3-hydroxyacyl-[acyl-carrier-protein] dehydratase (n-C4:0) (EC 4.2.1.59), no gene assigned.
- D-3-Hydroxyhexanoyl-[acp] <=> H2O + (2E)-Hexenoyl-[acp] in the cytosol. (3R)-3-Hydroxybutanoyl-[acyl-carrier-protein] hydro-lyase (EC 4.2.1.59), no gene assigned.
- H+ + NADH + (2E)-Hexenoyl-[acp] => NAD + Hexanoyl-ACP in the cytosol. Hexanoyl-[acyl-carrier protein]:malonyl-CoA C-acyltransferase(decarboxylating, oxoacyl- and enoyl-reducing) (EC 1.3.1.9), encoded by CP036346_1_500.
- H+ + Hexanoyl-ACP + Malonyl-acyl-carrierprotein- => CO2 + 3-oxooctanoyl-acp + ACP in the cytosol. hexanoyl-[acyl-carrier protein]:malonyl-[acyl-carrier-protein] C-acyltransferase (decarboxylating) (EC 2.3.1.179, 2.3.1.41), encoded by CP036346_1_499 or CP036346_1_504.
- NADP + (R)-3-Hydroxyoctanoyl-[acyl-carrier protein] <=> H+ + NADPH + 3-oxooctanoyl-acp in the cytosol. (3R)-3-Hydroxyoctanoyl-[acyl-carrier-protein]:NADP+ oxidoreductase (EC 1.1.1.100), encoded by CP036346_1_503.
- R-3-hydroxypalmitoyl-acyl-carrierprotein- <=> H2O + (2E)-Hexadecenoyl-[acp] in the cytosol. (3R)-3-Hydroxypalmitoyl-[acyl-carrier-protein] hydro-lyase (EC 4.2.1.59), no gene assigned.
- H+ + NADH + (2E)-Hexadecenoyl-[acp] => NAD + hexadecanoyl-acp in the cytosol. Hexadecanoyl-[acyl-carrier protein]:malonyl-CoA C-acyltransferase(decarboxylating, oxoacyl- and enoyl-reducing) (EC 1.3.1.9), encoded by CP036346_1_500.
- H+ + NADH + (2E)-Hexadecenoyl-[acp] => NAD + Palmitoyl-ACP in the cytosol. trans hexadecenoyl-[acp] reductase (EC 1.3.1.9), encoded by CP036346_1_500.
- H+ + Malonyl-acyl-carrierprotein- + Palmitoyl-ACP => CO2 + ACP + 3-Oxooctadecanoyl-[acyl-carrier protein] in the cytosol. 3-oxoacyl-[acyl-carrier-protein] synthase (n-C18:0) (EC 2.3.1.179, 2.3.1.41), encoded by CP036346_1_504.
- H+ + NADPH + 3-Oxooctadecanoyl-[acyl-carrier protein] <=> NADP + R-3-Hydroxyoctadecanoyl-acyl-carrierprotein- in the cytosol. 3-oxoacyl-[acyl-carrier-protein] reductase (n-C18:0) (EC 1.1.1.100), encoded by CP036346_1_503.
- R-3-Hydroxyoctadecanoyl-acyl-carrierprotein- => H2O + trans-octadec-2-enoyl-[acyl-carrier protein] in the cytosol. 3-hydroxyacyl-[acyl-carrier-protein] dehydratase (n-C18:0) (EC 4.2.1.59), no gene assigned.
- (R)-3-Hydroxyoctanoyl-[acyl-carrier protein] => H2O + (2E)-Octenoyl-[acp] in the cytosol. (3R)-3-Hydroxybutanoyl-[acyl-carrier-protein] hydro-lyase (EC 4.2.1.59), no gene assigned.
- H+ + NADH + (2E)-Octenoyl-[acp] => NAD + Octanoyl-ACP in the cytosol. Octanoyl-[acyl-carrier protein]:malonyl-CoA C-acyltransferase(decarboxylating, oxoacyl- and enoyl-reducing) (EC 1.3.1.9), encoded by CP036346_1_500.
- H+ + Octanoyl-ACP + Malonyl-acyl-carrierprotein- => CO2 + 3-oxodecanoyl-acp + ACP in the cytosol. Octanoyl-[acyl-carrier protein]:malonyl-[acyl-carrier-protein] C-acyltransferase (decarboxylating) (EC 2.3.1.179, 2.3.1.41), encoded by CP036346_1_499 or CP036346_1_504.
- H+ + NADPH + 3-oxodecanoyl-acp => NADP + (R)-3-Hydroxydecanoyl-[acyl-carrier protein] in the cytosol. (3R)-3-Hydroxydecanoyl-[acyl-carrier-protein]:NADP+ oxidoreductase (EC 1.1.1.100), encoded by CP036346_1_503.
- (R)-3-Hydroxydecanoyl-[acyl-carrier protein] <=> H2O + (2E)-Decenoyl-[acp] in the cytosol. (3R)-3-Hydroxybutanoyl-[acyl-carrier-protein] hydro-lyase (EC 4.2.1.59), no gene assigned.
- H+ + NADH + (2E)-Decenoyl-[acp] => NAD + Decanoyl-ACP in the cytosol. Decanoyl-[acyl-carrier protein]:malonyl-CoA C-acyltransferase(decarboxylating, oxoacyl- and enoyl-reducing) (EC 1.3.1.9), encoded by CP036346_1_500.
- H+ + Decanoyl-ACP + Malonyl-acyl-carrierprotein- => CO2 + 3-oxododecanoyl-acp + ACP in the cytosol. Decanoyl-[acyl-carrier protein]:malonyl-[acyl-carrier-protein] C-acyltransferase (decarboxylating) (EC 2.3.1.179, 2.3.1.41), encoded by CP036346_1_499 or CP036346_1_504.
- NADP + D-3-Hydroxydodecanoyl-[acp] <=> H+ + NADPH + 3-oxododecanoyl-acp in the cytosol. (3R)-3-Hydroxydodecanoyl-[acyl-carrier-protein]:NADP+ oxidoreductase (EC 1.1.1.100), encoded by CP036346_1_503.
- HMA <=> H2O + (2E)-Tetradecenoyl-[acp] in the cytosol. (3R)-3-Hydroxypalmitoyl-[acyl-carrier-protein] hydro-lyase (EC 4.2.1.59), no gene assigned.
- H+ + NADH + (2E)-Tetradecenoyl-[acp] => NAD + Myristoyl-ACP in the cytosol. Tetradecanoyl-[acyl-carrier protein]:malonyl-CoA C-acyltransferase(decarboxylating, oxoacyl- and enoyl-reducing) (EC 1.3.1.9), encoded by CP036346_1_500.
- H+ + Myristoyl-ACP + Malonyl-acyl-carrierprotein- => CO2 + 3-oxohexadecanoyl-acp + ACP in the cytosol. Tetradecanoyl-[acyl-carrier protein]:malonyl-[acyl-carrier-protein] C-acyltransferase (decarboxylating) (EC 2.3.1.179, 2.3.1.41), encoded by CP036346_1_499 or CP036346_1_504.
- NADP + R-3-hydroxypalmitoyl-acyl-carrierprotein- <=> H+ + NADPH + 3-oxohexadecanoyl-acp in the cytosol. (3R)-3-Hydroxypalmitoyl-[acyl-carrier-protein]:NADP+ oxidoreductase (EC 1.1.1.100), encoded by CP036346_1_503.
- NADP + (R)-3-Hydroxybutanoyl-[acyl-carrier protein] <=> H+ + NADPH + Acetoacetyl-ACP in the cytosol. (3R)-3-Hydroxybutanoyl-[acyl-carrier protein]:NADP+ oxidoreductase (EC 1.1.1.100), encoded by CP036346_1_503.
- H+ + Malonyl-acyl-carrierprotein- + Acetyl-ACP => CO2 + Acetoacetyl-ACP + ACP in the cytosol. Acyl-[acyl-carrier-protein]:malonyl-[acyl-carrier-protein] C-acyltransferase (decarboxylating) (EC 2.3.1.179, 2.3.1.41), encoded by CP036346_1_499 or CP036346_1_504.
- H+ + NADPH + 4-methyl-3-oxo-hexanoyl-ACP <=> NADP + 4-methyl-3-hydroxy-hexanoyl-ACP in the cytosol. 4-methyl-3-oxo-hexanoyl-ACP:NADP+ oxidoreductase (EC 1.1.1.100), encoded by CP036346_1_503.
- H+ + NADPH + 6-methyl-3-oxo-octanoyl-ACP <=> NADP + 6-methyl-3-hydroxy-octanoyl-ACP in the cytosol. 6-methyl-3-oxo-octanoyl-ACP:NADP+ oxidoreductase (EC 1.1.1.100), encoded by CP036346_1_503.
- H+ + NADPH + 8-methyl-3-oxo-decanoyl-ACP <=> NADP + 8-methyl-3-hydroxy-decanoyl-ACP in the cytosol. 8-methyl-3-oxo-decanoyl-ACP:NADP+ oxidoreductase (EC 1.1.1.100), encoded by CP036346_1_503.
- H+ + NADPH + 10-methyl-3-oxo-dodecanoyl-ACP <=> NADP + 10-methyl-3-hydroxy-dodecanoyl-ACP in the cytosol. 10-methyl-3-oxo-dodecanoyl-ACP:NADP+ oxidoreductase (EC 1.1.1.100), encoded by CP036346_1_503.
- H+ + NADPH + 12-methyl-3-oxo-tetra-decanoyl-ACP <=> NADP + 12-methyl-3-hydroxy-tetra-decanoyl-ACP in the cytosol. 12-methyl-3-oxo-tetra-decanoyl-ACP:NADP+ oxidoreductase (EC 1.1.1.100), encoded by CP036346_1_503.
- H+ + NADPH + 14-methyl-3-oxo-hexa-decanoyl-ACP <=> NADP + 14-methyl-3-hydroxy-hexa-decanoyl-ACP in the cytosol. 14-methyl-3-oxo-hexa-decanoyl-ACP:NADP+ oxidoreductase (EC 1.1.1.100), encoded by CP036346_1_503.
- H+ + NADPH + 5-methyl-3-oxo-hexanoyl-ACP <=> NADP + 5-methyl-3-hydroxy-hexanoyl-ACP in the cytosol. 5-methyl-3-oxo-hexanoyl-ACP:NADP+ oxidoreductase (EC 1.1.1.100), encoded by CP036346_1_503.
- H+ + NADPH + 7-methyl-3-oxo-octanoyl-ACP <=> NADP + 7-methyl-3-hydroxy-octanoyl-ACP in the cytosol. 7-methyl-3-oxo-octanoyl-ACP:NADP+ oxidoreductase (EC 1.1.1.100), encoded by CP036346_1_503.
- H+ + NADPH + 9-methyl-3-oxo-decanoyl-ACP <=> NADP + 9-methyl-3-hydroxy-decanoyl-ACP in the cytosol. 9-methyl-3-oxo-decanoyl-ACP:NADP+ oxidoreductase (EC 1.1.1.100), encoded by CP036346_1_503.
- H+ + NADPH + 11-methyl-3-oxo-dodecanoyl-ACP <=> NADP + 11-methyl-3-hydroxy-dodecanoyl-ACP in the cytosol. 11-methyl-3-oxo-dodecanoyl-ACP:NADP+ oxidoreductase (EC 1.1.1.100), encoded by CP036346_1_503.
- H+ + NADPH + 13-methyl-3-oxo-tetra-decanoyl-ACP <=> NADP + 13-methyl-3-hydroxy-tetra-decanoyl-ACP in the cytosol. 13-methyl-3-oxo-tetra-decanoyl-ACP:NADP+ oxidoreductase (EC 1.1.1.100), encoded by CP036346_1_503.
- H+ + NADPH + 15-methyl-3-oxo-hexa-decanoyl-ACP <=> NADP + 15-methyl-3-hydroxy-hexa-decanoyl-ACP in the cytosol. 15-methyl-3-oxo-hexa-decanoyl-ACP:NADP+ oxidoreductase (EC 1.1.1.100), encoded by CP036346_1_503.
- H+ + NADPH + 4-methyl-3-oxo-pentanoyl-ACP <=> NADP + 4-methyl-3-hydroxy-pentanoyl-ACP in the cytosol. 4-methyl-3-oxo-pentanoyl-ACP:NADP+ oxidoreductase (EC 1.1.1.100), encoded by CP036346_1_503.
- H+ + NADPH + 6-methyl-3-oxo-heptanoyl-ACP <=> NADP + 6-methyl-3-hydroxy-heptanoyl-ACP in the cytosol. 6-methyl-3-oxo-heptanoyl-ACP:NADP+ oxidoreductase (EC 1.1.1.100), encoded by CP036346_1_503.
- H+ + NADPH + 8-methyl-3-oxo-nonanoyl-ACP <=> NADP + 8-methyl-3-hydroxy-nonanoyl-ACP in the cytosol. 8-methyl-3-oxo-nonanoyl-ACP:NADP+ oxidoreductase (EC 1.1.1.100), encoded by CP036346_1_503.
- H+ + NADPH + 10-methyl-3-oxo-undecanoyl-ACP <=> NADP + 10-methyl-3-hydroxy-undecanoyl-ACP in the cytosol. 10-methyl-3-oxo-undecanoyl-ACP:NADP+ oxidoreductase (EC 1.1.1.100), encoded by CP036346_1_503.
- H+ + NADPH + 12-methyl-3-oxo-tridecanoyl-ACP <=> NADP + 12-methyl-3-hydroxy-tridecanoyl-ACP in the cytosol. 12-methyl-3-oxo-tridecanoyl-ACP:NADP+ oxidoreductase (EC 1.1.1.100), encoded by CP036346_1_503.
- H+ + NADPH + 14-methyl-3-oxo-pentadecanoyl-ACP <=> NADP + 14-methyl-3-hydroxy-pentadecanoyl-ACP in the cytosol. 14-methyl-3-oxo-pentadecanoyl-ACP:NADP+ oxidoreductase (EC 1.1.1.100), encoded by CP036346_1_503.
- H+ + NADPH + 3-Oxooctodecanoyl-ACP <=> NADP + 3-Hydroxyoctodecanoyl-ACP in the cytosol. 3-Hydroxyoctodecanoyl-ACP:NADP+ oxidoreductase (EC 1.1.1.100), encoded by CP036346_1_503.
- H+ + NADH + trans-2,3-Dehydroacyl-[acyl-carrier protein] => NAD + Acyl-[acyl-carrier protein] in the cytosol. acyl-[acyl-carrier-protein]:NAD+ oxidoreductase (EC 1.3.1.9), encoded by CP036346_1_500.
- R-3-hydroxypalmitoyl-acyl-carrierprotein- <=> H2O + 2-Hexadecenoyl-[acyl-carrier protein] in the cytosol. (3R)-3-Hydroxypalmitoyl-[acyl-carrier protein] hydro-lyase (EC 4.2.1.59), no gene assigned.
- H+ + NADH + (2E)-Octadecenoyl-[acp] => NAD + Stearoyl-[acyl-carrier protein] in the cytosol. rxn07579 (EC 1.3.1.9), encoded by CP036346_1_500.
- H+ + Malonyl-acyl-carrierprotein- + cis-dec-3-enoyl-[acyl-carrier protein] => CO2 + ACP + 3-oxo-cis-dodec-5-enoyl-[acyl-carrier protein] in the cytosol. 3-oxoacyl-[acyl-carrier-protein] synthase (n-C12:1) (EC 2.3.1.179, 2.3.1.41), encoded by CP036346_1_504.
- H+ + NADPH + 3-oxo-cis-dodec-5-enoyl-[acyl-carrier protein] <=> NADP + (R)-3-hydroxy-cis-dodec-5-enoyl-[acyl-carrier protein] in the cytosol. 3-oxoacyl-[acyl-carrier-protein] reductase (n-C12:1) (EC 1.1.1.100), encoded by CP036346_1_503.
- (R)-3-hydroxy-cis-dodec-5-enoyl-[acyl-carrier protein] => H2O + trans-3-cis-5-dodecenoyl-[acyl-carrier protein] in the cytosol. 3-hydroxyacyl-[acyl-carrier-protein] dehydratase (n-C12:1) (EC 4.2.1.59), no gene assigned.
- H+ + NADH + trans-3-cis-5-dodecenoyl-[acyl-carrier protein] <=> NAD + cis-dodec-5-enoyl-[acyl-carrier protein] in the cytosol. enoyl-[acyl-carrier-protein] reductase (NADH) (n-C12:1) (EC 1.3.1.9), encoded by CP036346_1_500.
- H+ + Malonyl-acyl-carrierprotein- + cis-dodec-5-enoyl-[acyl-carrier protein] => CO2 + ACP + 3-oxo-cis-myristol-7-eoyl-[acyl-carrier protein] in the cytosol. 3-oxoacyl-[acyl-carrier-protein] synthase (n-C14:1) (EC 2.3.1.179, 2.3.1.41), encoded by CP036346_1_504.
- H+ + NADPH + 3-oxo-cis-myristol-7-eoyl-[acyl-carrier protein] <=> NADP + (R)-3-hydroxy-cis-myristol-7-eoyl-[acyl-carrier protein] in the cytosol. 3-oxoacyl-[acyl-carrier-protein] reductase (n-C14:1) (EC 1.1.1.100), encoded by CP036346_1_503.
- (R)-3-hydroxy-cis-myristol-7-eoyl-[acyl-carrier protein] => H2O + trans-3-cis-7-myristoleoyl-[acyl-carrier protein] in the cytosol. 3-hydroxyacyl-[acyl-carrier-protein] dehydratase (n-C14:1) (EC 4.2.1.59), no gene assigned.
- H+ + NADH + trans-3-cis-7-myristoleoyl-[acyl-carrier protein] <=> NAD + Tetradecenoyl-ACP in the cytosol. enoyl-[acyl-carrier-protein] reductase (NADH) (n-C14:1) (EC 1.3.1.9), encoded by CP036346_1_500.
- H+ + Malonyl-acyl-carrierprotein- + Tetradecenoyl-ACP => CO2 + ACP + 3-oxo-cis-palm-9-eoyl-[acyl-carrier protein] in the cytosol. 3-oxoacyl-[acyl-carrier-protein] synthase (n-C16:1) (EC 2.3.1.179, 2.3.1.41), encoded by CP036346_1_504.
- H+ + NADPH + 3-oxo-cis-palm-9-eoyl-[acyl-carrier protein] <=> NADP + (R)-3-hydroxy-cis-palm-9-eoyl-[acyl-carrier protein] in the cytosol. 3-oxoacyl-[acyl-carrier-protein] reductase (n-C16:1) (EC 1.1.1.100), encoded by CP036346_1_503.
- (R)-3-hydroxy-cis-palm-9-eoyl-[acyl-carrier protein] => H2O + trans-3-cis-9-palmitoleoyl-[acyl-carrier protein] in the cytosol. 3-hydroxyacyl-[acyl-carrier-protein] dehydratase (n-C16:1) (EC 4.2.1.59), no gene assigned.
- H+ + NADH + trans-3-cis-9-palmitoleoyl-[acyl-carrier protein] <=> NAD + Hexadecenoyl-ACP in the cytosol. enoyl-[acyl-carrier-protein] reductase (NADH) (n-C16:1) (EC 1.3.1.9), encoded by CP036346_1_500.
- H+ + Malonyl-acyl-carrierprotein- + Hexadecenoyl-ACP => CO2 + ACP + 3-oxo-cis-vacc-11-enoyl-[acyl-carrier protein] in the cytosol. 3-oxoacyl-[acyl-carrier-protein] synthase (n-C18:1) (EC 2.3.1.179, 2.3.1.41), encoded by CP036346_1_504.
- H+ + NADPH + 3-oxo-cis-vacc-11-enoyl-[acyl-carrier protein] <=> NADP + (R)-3-hydroxy-cis-vacc-11-enoyl-[acyl-carrier protein] in the cytosol. 3-oxoacyl-[acyl-carrier-protein] reductase (n-C18:1) (EC 1.1.1.100), encoded by CP036346_1_503.
- (R)-3-hydroxy-cis-vacc-11-enoyl-[acyl-carrier protein] => H2O + trans-3-cis-11-vacceoyl-[acyl-carrier protein] in the cytosol. 3-hydroxyacyl-[acyl-carrier-protein] dehydratase (n-C18:1) (EC 4.2.1.59), no gene assigned.
- H+ + NADH + trans-3-cis-11-vacceoyl-[acyl-carrier protein] <=> NAD + Octadecenoyl-ACP in the cytosol. enoyl-[acyl-carrier-protein] reductase (NADH) (n-C18:1) (EC 1.3.1.9), encoded by CP036346_1_500.
- 12 H+ + 8 NADPH + 4 Malonyl-acyl-carrierprotein- + Iso-C6:0 ACP => 4 H2O + 4 CO2 + 8 NADP + 4 ACP + Iso-C14:0 ACP in the cytosol. b-ketoacyl synthetase (Iso-C14:0) (EC 2.3.1.179, 2.3.1.41), encoded by CP036346_1_504.
- 12 H+ + 8 NADPH + 4 Malonyl-acyl-carrierprotein- + Iso-C7:0 ACP => 4 H2O + 4 CO2 + 8 NADP + 4 ACP + iso-C15:0 ACP in the cytosol. b-ketoacyl synthetase (Iso-C15:0) (EC 2.3.1.179, 2.3.1.41), encoded by CP036346_1_504.
- 15 H+ + 10 NADPH + 5 Malonyl-acyl-carrierprotein- + Fatty Acid (n-C5:0 ACP) => 5 H2O + 5 CO2 + 10 NADP + 5 ACP + pentadecanoyl-ACP (n-C15:0ACP) in the cytosol. b-ketoacyl synthetase (C15:0) (EC 2.3.1.179, 2.3.1.41), encoded by CP036346_1_504.
- 15 H+ + 10 NADPH + 5 Malonyl-acyl-carrierprotein- + Iso-C6:0 ACP => 5 H2O + 5 CO2 + 10 NADP + 5 ACP + Iso-C16:0 ACP in the cytosol. b-ketoacyl synthetase (Iso-C16:0) (EC 2.3.1.179, 2.3.1.41), encoded by CP036346_1_504.
- 18 H+ + 12 NADPH + 6 Malonyl-acyl-carrierprotein- + Fatty Acid (n-C5:0 ACP) => 6 H2O + 6 CO2 + 12 NADP + 6 ACP + heptadecanoyl-ACP (n-C17:0ACP) in the cytosol. b-ketoacyl synthetase (C17:0) (EC 2.3.1.179, 2.3.1.41), encoded by CP036346_1_504.

Genes: CP036346_1_500, CP036346_1_503, CP036346_1_499, CP036346_1_504

Subsystem: oleate biosynthesis IV (anaerobic)